Cardiolipin Biosynthesis CL(18:2(9Z,12Z)/20:2(11Z,14Z)/18:1(9Z)/14:0) (SMP0217975)

Organism: Homo sapiens
Category: Metabolite Pathway / Metabolic

Description
Cardiolipin (CL) is an important component of the inner mitochondrial membrane where it constitutes about 20% of the total lipid composition. It is essential for the optimal function of numerous enzymes that are involved in mitochondrial energy metabolism (Wikipedia). Cardiolipin biosynthesis occurs mainly in the mitochondria, but there also exists an alternative synthesis route for CDP-diacylglycerol that takes place in the endoplasmic reticulum. This second route may supplement this pathway. All membrane-localized enzymes are coloured dark green in the image. First, dihydroxyacetone phosphate (or glycerone phosphate) from glycolysis is used by the cytosolic enzyme glycerol-3-phosphate dehydrogenase [NAD(+)] to synthesize sn-glycerol 3-phosphate. Second, the mitochondrial outer membrane enzyme glycerol-3-phosphate acyltransferase esterifies an acyl-group to the sn-1 position of sn-glycerol 3-phosphate to form 1-acyl-sn-glycerol 3-phosphate (lysophosphatidic acid or LPA). Third, the enzyme 1-acyl-sn-glycerol-3-phosphate acyltransferase converts LPA into phosphatidic acid (PA or 1,2-diacyl-sn-glycerol 3-phosphate) by esterifying an acyl-group to the sn-2 position of the glycerol backbone. PA is then transferred to the inner mitochondrial membrane to continue cardiolipin synthesis. Fourth, magnesium-dependent phosphatidate cytidylyltransferase catalyzes the conversion of PA into CDP-diacylglycerol. Fifth, CDP-diacylglycerol--glycerol-3-phosphate 3-phosphatidyltransferase synthesizes phosphatidylglycerophosphate (PGP). Sixth, phosphatidylglycerophosphatase and protein-tyrosine phosphatase dephosphorylates PGP to form phosphatidylglycerol (PG). Last, cardiolipin synthase catalyzes the synthesis of cardiolipin by transferring a phosphatidyl group from a second CDP-diacylglycerol to PG. It requires a divalent metal cation cofactor.

References
PMID 16678169, PMID 21173190, PMID 22409430, PMID 18238778, PMID 24549054, PMID 7772607, PMID 14702039, PMID 17974005